Nitrotoluene degradation in Prevotellamassilia timonensis (metagenomic species pangenome msp_0080)
Subsystem of Gut microbiome atlas model msp_0080, a genome-scale metabolic model of Prevotellamassilia timonensis (metagenomic species pangenome msp_0080). It holds 3 reactions.
The model file names no subsystems; reactions are grouped by the subsystem or pathway that their identifiers have in BiGG, VMH, KEGG or MetaCyc, so a group may be only a fragment of its pathway.

1. rxn07804, EC 1.-.-.-
   2 NADPH + 2 H+ + Trinitrotoluene -> H2O + 2 NADP + 4-Hydroxylamino-2,6-dinitrotoluene  (cytosol)

2. rxn07807, EC 1.-.-.-
   2 NADH + 2 H+ + Trinitrotoluene -> H2O + 2 NAD + 4-Hydroxylamino-2,6-dinitrotoluene  (cytosol)

3. rxn07832, EC 1.-.-.-
   2 NADH + 2 H+ + Trinitrotoluene <-> H2O + 2 NAD + 2-Hydroxylamino-4,6-dinitrotoluene  (cytosol)